Carbon metabolism - Thiohalobacter sp. COW1
KEGG pathway thic01200
Organism: Thiohalobacter sp. COW1 (Prokaryotes > Bacteria > other Gammaproteobacteria > Thiohalobacter)
Projected from a reference pathway through KEGG orthologs, so not all of it need apply to this organism.
Only part of this genome's gene assignments is listed here.
Class: Pathway map

[Glycolysis (Embden-Meyerhof pathway), glucose => pyruvate (module M00001, complete in this genome)]
(1) alpha-D-Glucose => alpha-D-Glucose 6-phosphate. ATP + alpha-D-Glucose <=> ADP + alpha-D-Glucose 6-phosphate (R01786, EC 2.7.1.2). Catalysed by glucokinase: glk (TspCOW1_29070).
(2) alpha-D-Glucose 6-phosphate <=> D-Fructose 6-phosphate (R13199, EC 5.3.1.9). Catalysed by glucose-6-phosphate isomerase: pgi (TspCOW1_16800).
(3) D-Fructose 6-phosphate => D-Fructose 1,6-bisphosphate. ATP + D-Fructose 6-phosphate <=> ADP + D-Fructose 1,6-bisphosphate (R00756, EC 2.7.1.11). Catalysed by ATP-dependent phosphofructokinase / diphosphate-dependent phosphofructokinase: pfp (TspCOW1_19310).
(4) D-Fructose 1,6-bisphosphate <=> Glycerone phosphate + D-Glyceraldehyde 3-phosphate (R01068, EC 4.1.2.13). Catalysed by fructose-bisphosphate aldolase, class I: TspCOW1_07590; fructose-bisphosphate aldolase, class II: TspCOW1_04050, TspCOW1_28150; fructose-bisphosphate aldolase, class I: TspCOW1_10970.
(5) Glycerone phosphate <=> D-Glyceraldehyde 3-phosphate. D-Glyceraldehyde 3-phosphate <=> Glycerone phosphate (R01015, EC 5.3.1.1). Catalysed by triosephosphate isomerase (TIM): tpiA (TspCOW1_09550).
(6) D-Glyceraldehyde 3-phosphate <=> 3-Phospho-D-glyceroyl phosphate. D-Glyceraldehyde 3-phosphate + Orthophosphate + NAD+ <=> 3-Phospho-D-glyceroyl phosphate + NADH + H+ (R01061, EC 1.2.1.12). Catalysed by glyceraldehyde 3-phosphate dehydrogenase (phosphorylating): gapA (TspCOW1_28120).
(7) 3-Phospho-D-glyceroyl phosphate <=> 3-Phospho-D-glycerate. ATP + 3-Phospho-D-glycerate <=> ADP + 3-Phospho-D-glyceroyl phosphate (R01512, EC 2.7.2.3). Catalysed by phosphoglycerate kinase: pgk (TspCOW1_28130).
(8) 3-Phospho-D-glycerate <=> 2-Phospho-D-glycerate. 2-Phospho-D-glycerate <=> 3-Phospho-D-glycerate (R01518, EC 5.4.2.11, 5.4.2.12). Catalysed by 2,3-bisphosphoglycerate-dependent phosphoglycerate mutase: gpmA (TspCOW1_15420); 2,3-bisphosphoglycerate-independent phosphoglycerate mutase: gpmI (TspCOW1_24510).
(9) 2-Phospho-D-glycerate <=> Phosphoenolpyruvate. 2-Phospho-D-glycerate <=> Phosphoenolpyruvate + H2O (R00658, EC 4.2.1.11). Catalysed by enolase 1/2/3: eno (TspCOW1_05980).
(10) Phosphoenolpyruvate => Pyruvate. ATP + Pyruvate <=> ADP + Phosphoenolpyruvate (R00200, EC 2.7.1.40). Catalysed by pyruvate kinase: pyk (TspCOW1_28140).

[Pentose phosphate pathway, oxidative phase, glucose-6P => ribulose-5P (module M00006, complete in this genome)]
(1) beta-D-Glucose 6-phosphate => D-Glucono-1,5-lactone 6-phosphate. beta-D-Glucose 6-phosphate + NADP+ <=> D-Glucono-1,5-lactone 6-phosphate + NADPH + H+ (R02736, EC 1.1.1.363, 1.1.1.49). Catalysed by glucose-6-phosphate 1-dehydrogenase: zwf (TspCOW1_16810). Alternatively: beta-D-Glucose 6-phosphate + NAD+ <=> D-Glucono-1,5-lactone 6-phosphate + NADH + H+ (R10907, EC 1.1.1.363). Catalysed by glucose-6-phosphate 1-dehydrogenase: zwf.
(2) D-Glucono-1,5-lactone 6-phosphate => 6-Phospho-D-gluconate. D-Glucono-1,5-lactone 6-phosphate + H2O <=> 6-Phospho-D-gluconate (R02035, EC 3.1.1.31). Catalysed by 6-phosphogluconolactonase: pgl (TspCOW1_29080).
(3) 6-Phospho-D-gluconate => D-Ribulose 5-phosphate. 6-Phospho-D-gluconate + NADP+ <=> D-Ribulose 5-phosphate + CO2 + NADPH + H+ (R01528, EC 1.1.1.44). Catalysed by 6-phosphogluconate dehydrogenase: TspCOW1_16820. Alternatively: 6-Phospho-D-gluconate + NAD+ <=> D-Ribulose 5-phosphate + CO2 + NADH + H+ (R10221, EC 1.1.1.343). Catalysed by 6-phosphogluconate dehydrogenase: TspCOW1_16820.

[Citrate cycle, second carbon oxidation, 2-oxoglutarate => oxaloacetate (module M00011, complete in this genome)]
(1) 2-Oxoglutarate + Enzyme N6-(lipoyl)lysine => [Dihydrolipoyllysine-residue succinyltransferase] S-succinyldihydrolipoyllysine. 2-Oxoglutarate + Thiamin diphosphate <=> 3-Carboxy-1-hydroxypropyl-ThPP + CO2 (R00621, EC 1.2.4.2). Catalysed by 2-oxoglutarate dehydrogenase E1 component: sucA (TspCOW1_07690). Then: 3-Carboxy-1-hydroxypropyl-ThPP + Enzyme N6-(lipoyl)lysine <=> [Dihydrolipoyllysine-residue succinyltransferase] S-succinyldihydrolipoyllysine + Thiamin diphosphate (R03316, EC 1.2.4.2). Catalysed by 2-oxoglutarate dehydrogenase E1 component: sucA. Alternatively: 2-Oxoglutarate + Enzyme N6-(lipoyl)lysine <=> [Dihydrolipoyllysine-residue succinyltransferase] S-succinyldihydrolipoyllysine + CO2 (R01700, EC 1.2.4.2). Catalysed by 2-oxoglutarate dehydrogenase E1 component: sucA.
(2) [Dihydrolipoyllysine-residue succinyltransferase] S-succinyldihydrolipoyllysine => Succinyl-CoA + Enzyme N6-(dihydrolipoyl)lysine. Succinyl-CoA + Enzyme N6-(dihydrolipoyl)lysine <=> CoA + [Dihydrolipoyllysine-residue succinyltransferase] S-succinyldihydrolipoyllysine (R02570, EC 2.3.1.61). Catalysed by 2-oxoglutarate dehydrogenase E2 component (dihydrolipoamide succinyltransferase): sucB (TspCOW1_07700).
(3) Enzyme N6-(dihydrolipoyl)lysine => Enzyme N6-(lipoyl)lysine. Enzyme N6-(dihydrolipoyl)lysine + NAD+ <=> Enzyme N6-(lipoyl)lysine + NADH + H+ (R07618, EC 1.8.1.4). Catalysed by dihydrolipoyl dehydrogenase: lpdG (TspCOW1_07710), TspCOW1_27510, TspCOW1_32580.
(4) Succinyl-CoA <=> Succinate. ATP + Succinate + CoA <=> ADP + Orthophosphate + Succinyl-CoA (R00405, EC 6.2.1.5). Catalysed by succinyl-CoA synthetase alpha subunit: sucD (TspCOW1_31810); succinyl-CoA synthetase beta subunit: sucC (TspCOW1_31800).
(5) Succinate <=> Fumarate. Quinone + Succinate <=> Hydroquinone + Fumarate (R02164, EC 1.3.5.1). Catalysed by succinate dehydrogenase flavoprotein subunit: sdhA (TspCOW1_05100); succinate dehydrogenase iron-sulfur subunit: sdhB (TspCOW1_05110).
(6) Fumarate <=> (S)-Malate. (S)-Malate <=> Fumarate + H2O (R01082, EC 4.2.1.2). Catalysed by fumarate hydratase, class II: fumC1 (TspCOW1_18550).
(7) (S)-Malate => Oxaloacetate. (S)-Malate + Quinone <=> Oxaloacetate + Hydroquinone (R00361, EC 1.1.5.4). Catalysed by malate dehydrogenase (quinone): mqo (TspCOW1_08870).

[Glycine cleavage system (module M00621, complete in this genome)]
(1) Glycine + Lipoylprotein <=> [Protein]-S8-aminomethyldihydrolipoyllysine + CO2 (R03425, EC 1.4.4.2). Catalysed by glycine cleavage system P protein (glycine dehydrogenase) subunit 1: gcvPA (TspCOW1_28850); glycine cleavage system P protein (glycine dehydrogenase) subunit 2: gcvPB (TspCOW1_28870).
(2) [Protein]-S8-aminomethyldihydrolipoyllysine + Tetrahydrofolate <=> Dihydrolipoylprotein + 5,10-Methylenetetrahydrofolate + Ammonia (R04125, EC 2.1.2.10). Catalysed by glycine cleavage system T protein (aminomethyltransferase): gcvT (TspCOW1_28830).
(3) Dihydrolipoylprotein => Lipoylprotein. Dihydrolipoylprotein + NAD+ <=> Lipoylprotein + NADH + H+ (R03815, EC 1.8.1.4). Catalysed by dihydrolipoyl dehydrogenase: lpdG, TspCOW1_27510, TspCOW1_32580.
(4) From the substrate of step 2: Glycine + Tetrahydrofolate => Ammonia + 5,10-Methylenetetrahydrofolate. Glycine + Tetrahydrofolate + NAD+ <=> 5,10-Methylenetetrahydrofolate + Ammonia + CO2 + NADH + H+ (R01221, EC 1.4.1.27). Catalysed by glycine cleavage system P protein (glycine dehydrogenase) subunit 1: gcvPA; glycine cleavage system P protein (glycine dehydrogenase) subunit 2: gcvPB; dihydrolipoyl dehydrogenase: lpdG, TspCOW1_27510, TspCOW1_32580; glycine cleavage system T protein (aminomethyltransferase): gcvT; glycine cleavage system H protein: gcvH (TspCOW1_28840).

[Citrate cycle, first carbon oxidation, oxaloacetate => 2-oxoglutarate (module M00010, complete in this genome)]
(1) Oxaloacetate + Acetyl-CoA <=> Citrate. Citrate + CoA <=> Acetyl-CoA + H2O + Oxaloacetate (R00351, EC 2.3.3.1, 2.3.3.5). Catalysed by citrate synthase: gltA_1 (TspCOW1_08090); 2-methylcitrate synthase: gltA_2 (TspCOW1_30600).
(2) Citrate => Isocitrate. Citrate <=> cis-Aconitate + H2O (R01325, EC 4.2.1.3). Catalysed by aconitate hydratase A / 2-methylisocitrate dehydratase: TspCOW1_06590. Then: Isocitrate <=> cis-Aconitate + H2O (R01900, EC 4.2.1.3). Catalysed by aconitate hydratase A / 2-methylisocitrate dehydratase: TspCOW1_06590. Alternatively: Citrate <=> Isocitrate (R01324, EC 4.2.1.3). Catalysed by aconitate hydratase A / 2-methylisocitrate dehydratase: TspCOW1_06590.
(3) Isocitrate => 2-Oxoglutarate. Isocitrate + NADP+ <=> Oxalosuccinate + NADPH + H+ (R01899, EC 1.1.1.42). Catalysed by isocitrate dehydrogenase: icd (TspCOW1_06650), TspCOW1_09910. Then: Oxalosuccinate <=> 2-Oxoglutarate + CO2 (R00268, EC 1.1.1.42). Catalysed by isocitrate dehydrogenase: icd, TspCOW1_09910. Alternatively: Isocitrate + NADP+ <=> 2-Oxoglutarate + CO2 + NADPH + H+ (R00267, EC 1.1.1.42). Catalysed by isocitrate dehydrogenase: icd, TspCOW1_09910.

[Pyruvate oxidation, pyruvate => acetyl-CoA (module M00307, complete in this genome)]
(1) Pyruvate + Thiamin diphosphate => 2-(alpha-Hydroxyethyl)thiamine diphosphate. Pyruvate + Thiamin diphosphate <=> 2-(alpha-Hydroxyethyl)thiamine diphosphate + CO2 (R00014, EC 1.2.4.1). Catalysed by pyruvate dehydrogenase E1 component subunit alpha: pdhA (TspCOW1_32560); pyruvate dehydrogenase E1 component subunit beta: TspCOW1_32570.
(2) 2-(alpha-Hydroxyethyl)thiamine diphosphate + Enzyme N6-(lipoyl)lysine <=> [Dihydrolipoyllysine-residue acetyltransferase] S-acetyldihydrolipoyllysine + Thiamin diphosphate (R03270, EC 1.2.4.1). Catalysed by pyruvate dehydrogenase E1 component subunit alpha: pdhA; pyruvate dehydrogenase E1 component subunit beta: TspCOW1_32570.
(3) [Dihydrolipoyllysine-residue acetyltransferase] S-acetyldihydrolipoyllysine => Acetyl-CoA + Enzyme N6-(dihydrolipoyl)lysine. Reaction R02569.
* Alternative to steps 1-3: Pyruvate => Acetyl-CoA. Pyruvate + CoA + NAD+ <=> Acetyl-CoA + CO2 + NADH + H+ (R00209, EC 1.2.1.104). Catalysed by pyruvate dehydrogenase E1 component subunit alpha: pdhA; pyruvate dehydrogenase E1 component subunit beta: TspCOW1_32570; dihydrolipoyl dehydrogenase: lpdG, TspCOW1_27510, TspCOW1_32580. Alternatively: 2 Reduced ferredoxin + Acetyl-CoA + CO2 + 2 H+ <=> 2 Oxidized ferredoxin + Pyruvate + CoA (R01196, EC 1.2.7.1). Catalysed by pyruvate-ferredoxin/flavodoxin oxidoreductase: TspCOW1_14200. Alternatively: Pyruvate + CoA + Oxidized flavodoxin <=> Acetyl-CoA + CO2 + Reduced flavodoxin (R10866, EC 1.2.8.1). Catalysed by pyruvate-ferredoxin/flavodoxin oxidoreductase: TspCOW1_14200.
(4) Enzyme N6-(dihydrolipoyl)lysine => Enzyme N6-(lipoyl)lysine. Reaction R07618 (lpdG, TspCOW1_27510, TspCOW1_32580), as in step 3 of module M00011.

[Reductive pentose phosphate cycle (Calvin cycle) (module M00165, partly present)]
(1) CO2 + D-Ribulose 1,5-bisphosphate => 3-Phospho-D-glycerate. D-Ribulose 1,5-bisphosphate + CO2 + H2O <=> 2 3-Phospho-D-glycerate (R00024, EC 4.1.1.39). Catalysed by ribulose-bisphosphate carboxylase large chain: cbbL_1 (TspCOW1_19810), cbbL_2 (TspCOW1_22440); ribulose-bisphosphate carboxylase small chain: rbcS_1 (TspCOW1_19800), TspCOW1_20130, rbcS_2 (TspCOW1_22430).
(2) 3-Phospho-D-glycerate <=> 3-Phospho-D-glyceroyl phosphate. Reaction R01512 (pgk), as in step 7 of module M00001.
(3) 3-Phospho-D-glyceroyl phosphate <=> D-Glyceraldehyde 3-phosphate. Reaction R01061 (gapA), as in step 6 of module M00001.
(4) D-Glyceraldehyde 3-phosphate <=> Glycerone phosphate. Reaction R01015 (tpiA), as in step 5 of module M00001.
(5) D-Glyceraldehyde 3-phosphate + Glycerone phosphate <=> D-Fructose 1,6-bisphosphate. Reaction R01068 (TspCOW1_07590, TspCOW1_04050, TspCOW1_28150, TspCOW1_10970), as in step 4 of module M00001.
(6) D-Fructose 1,6-bisphosphate => D-Fructose 6-phosphate. D-Fructose 1,6-bisphosphate + H2O <=> D-Fructose 6-phosphate + Orthophosphate (R00762, EC 3.1.3.11). Catalysed by fructose-1,6-bisphosphatase I: fbp (TspCOW1_18200).
(7) D-Fructose 6-phosphate + D-Glyceraldehyde 3-phosphate <=> D-Erythrose 4-phosphate + D-Xylulose 5-phosphate (R01067, EC 2.2.1.1). Catalysed by transketolase: tktA (TspCOW1_28110).
(8) D-Erythrose 4-phosphate + Glycerone phosphate => Sedoheptulose 1,7-bisphosphate. Sedoheptulose 1,7-bisphosphate <=> Glycerone phosphate + D-Erythrose 4-phosphate (R01829, EC 4.1.2.13). Catalysed by fructose-bisphosphate aldolase, class I: TspCOW1_07590; fructose-bisphosphate aldolase, class II: TspCOW1_04050, TspCOW1_28150; fructose-bisphosphate aldolase, class I: TspCOW1_10970.
(9) From the product of step 7: D-Erythrose 4-phosphate + D-Fructose 6-phosphate <=> Sedoheptulose 7-phosphate + D-Glyceraldehyde 3-phosphate. Reaction R08575.
(10) From the product of step 8: Sedoheptulose 1,7-bisphosphate => Sedoheptulose 7-phosphate. Reaction R01845.
(11) Sedoheptulose 7-phosphate + D-Glyceraldehyde 3-phosphate <=> D-Ribose 5-phosphate + D-Xylulose 5-phosphate (R01641, EC 2.2.1.1). Catalysed by transketolase: tktA.
(12) D-Ribose 5-phosphate <=> D-Ribulose 5-phosphate (R01056, EC 5.3.1.6). Catalysed by ribose 5-phosphate isomerase A: rpiA (TspCOW1_28710).
(13) From the product of step 11: D-Xylulose 5-phosphate <=> D-Ribulose 5-phosphate. D-Ribulose 5-phosphate <=> D-Xylulose 5-phosphate (R01529, EC 5.1.3.1). Catalysed by ribulose-phosphate 3-epimerase: TspCOW1_28540.
(14) D-Ribulose 5-phosphate => D-Ribulose 1,5-bisphosphate. ATP + D-Ribulose 5-phosphate <=> ADP + D-Ribulose 1,5-bisphosphate (R01523, EC 2.7.1.19). Catalysed by phosphoribulokinase: TspCOW1_21890.

[Reductive citrate cycle (Arnon-Buchanan cycle) (module M00173, partly present)]
(1) Acetyl-CoA <=> Pyruvate. Reaction R01196 (TspCOW1_14200), as in the alternative to steps 1-3 of module M00307. Alternatively: Reaction R10866 (TspCOW1_14200), as in the alternative to steps 1-3 of module M00307.
(2) Pyruvate => Phosphoenolpyruvate. ATP + Pyruvate + H2O <=> AMP + Phosphoenolpyruvate + Orthophosphate (R00199, EC 2.7.9.2). Catalysed by pyruvate, water dikinase: ppsA (TspCOW1_02790).
(3) Phosphoenolpyruvate => Oxaloacetate. Orthophosphate + Oxaloacetate <=> H2O + Phosphoenolpyruvate + CO2 (R00345, EC 4.1.1.31). Catalysed by phosphoenolpyruvate carboxylase: ppc (TspCOW1_16840).
* Alternative to steps 2-3: Pyruvate => Oxaloacetate. ATP + Pyruvate + HCO3- <=> ADP + Orthophosphate + Oxaloacetate (R00344, EC 6.4.1.1). Catalysed by pyruvate carboxylase subunit A: TspCOW1_08220; pyruvate carboxylase subunit B: oadA (TspCOW1_08240).
(4) Oxaloacetate <=> (S)-Malate. Reaction R00342.
(5) (S)-Malate <=> Fumarate. Reaction R01082 (fumC1), as in step 6 of module M00011.
(6) Fumarate <=> Succinate. Reaction R02164 (sdhA, sdhB), as in step 5 of module M00011.
(7) Succinate <=> Succinyl-CoA. Reaction R00405 (sucD, sucC), as in step 4 of module M00011.
(8) Succinyl-CoA <=> 2-Oxoglutarate. Reaction R01197.
(9) 2-Oxoglutarate <=> Isocitrate. Reaction R00267 (icd, TspCOW1_09910), as in step 3 of module M00010.
(10) Isocitrate => cis-Aconitate. Reaction R01900 (TspCOW1_06590), as in step 2 of module M00010.
(11) cis-Aconitate => Citrate. Reaction R01325 (TspCOW1_06590), as in step 2 of module M00010.
(12) Citrate => (3S)-Citryl-CoA. Reaction R01322.
(13) (3S)-Citryl-CoA => Oxaloacetate + Acetyl-CoA. Reaction R00354.

[Formaldehyde assimilation, serine pathway (module M00346, partly present)]
(1) Glycine => L-Serine. 5,10-Methylenetetrahydrofolate + Glycine + H2O <=> Tetrahydrofolate + L-Serine (R00945, EC 2.1.2.1). Catalysed by glycine hydroxymethyltransferase: glyA1 (TspCOW1_14810).
(2) L-Serine => Hydroxypyruvate. L-Serine + Glyoxylate <=> Hydroxypyruvate + Glycine (R00588, EC 2.6.1.45). Catalysed by alanine-glyoxylate transaminase / serine-glyoxylate transaminase / serine-pyruvate transaminase: agxT (TspCOW1_10480).
(3) Hydroxypyruvate => D-Glycerate. D-Glycerate + NAD+ <=> Hydroxypyruvate + NADH + H+ (R01388, EC 1.1.1.29). Catalysed by glycerate dehydrogenase: hprA (TspCOW1_18340).
(4) D-Glycerate => 2-Phospho-D-glycerate. D-Glycerate + ATP <=> 2-Phospho-D-glycerate + ADP (R08572, EC 2.7.1.165). Catalysed by glycerate 2-kinase: ttuD1 (TspCOW1_10730).
(5) 2-Phospho-D-glycerate <=> Phosphoenolpyruvate. Reaction R00658 (eno), as in step 9 of module M00001.
(6) Phosphoenolpyruvate => Oxaloacetate. Reaction R00345 (ppc), as in step 3 of module M00173.
(7) Oxaloacetate <=> (S)-Malate. Reaction R00342.
(8) (S)-Malate => L-Malyl-CoA. Reaction R01256.
(9) L-Malyl-CoA <=> Glyoxylate. Reaction R00473.
(10) Glyoxylate => Glycine. Reaction R00588 (agxT), as in step 2 of module M00346.

[Serine biosynthesis, glycerate-3P => serine (module M00020, partly present)]
(1) 3-Phospho-D-glycerate => 3-Phosphonooxypyruvate. 3-Phospho-D-glycerate + NAD+ <=> 3-Phosphonooxypyruvate + NADH + H+ (R01513, EC 1.1.1.95). Catalysed by D-3-phosphoglycerate dehydrogenase / 2-oxoglutarate reductase: TspCOW1_04580.
(2) 3-Phosphonooxypyruvate => O-Phospho-L-serine. O-Phospho-L-serine + 2-Oxoglutarate <=> 3-Phosphonooxypyruvate + L-Glutamate (R04173, EC 2.6.1.52). Catalysed by phosphoserine aminotransferase: serC (TspCOW1_04570).
(3) O-Phospho-L-serine => L-Serine. Reaction R00582.

[Further reactions]
* Acetyl-CoA => Malonyl-CoA. ATP + Acetyl-CoA + HCO3- <=> ADP + Orthophosphate + Malonyl-CoA (R00742, EC 6.4.1.2). Catalysed by acetyl-CoA carboxylase, biotin carboxylase subunit: accC (TspCOW1_18710); acetyl-CoA carboxylase carboxyl transferase subunit alpha: accA (TspCOW1_05940); acetyl-CoA carboxylase carboxyl transferase subunit beta: accD (TspCOW1_10800); acetyl-CoA carboxylase biotin carboxyl carrier protein: TspCOW1_18730.
* 3-Hydroxypropionyl-CoA => Propenoyl-CoA. 3-Hydroxypropionyl-CoA <=> Propenoyl-CoA + H2O (R03045, EC 4.2.1.17). Catalysed by 3-hydroxyacyl-CoA dehydrogenase / enoyl-CoA hydratase / 3-hydroxybutyryl-CoA epimerase: yfcX (TspCOW1_07980).
* Crotonoyl-CoA <=> (S)-3-Hydroxybutanoyl-CoA. (S)-3-Hydroxybutanoyl-CoA <=> Crotonoyl-CoA + H2O (R03026, EC 4.2.1.17). Catalysed by 3-hydroxyacyl-CoA dehydrogenase / enoyl-CoA hydratase / 3-hydroxybutyryl-CoA epimerase: yfcX.
* (S)-3-Hydroxybutanoyl-CoA <=> Acetoacetyl-CoA. (S)-3-Hydroxybutanoyl-CoA + NAD+ <=> Acetoacetyl-CoA + NADH + H+ (R01975, EC 1.1.1.35). Catalysed by 3-hydroxyacyl-CoA dehydrogenase / enoyl-CoA hydratase / 3-hydroxybutyryl-CoA epimerase: yfcX.
* Acetoacetyl-CoA <=> Acetyl-CoA. 2 Acetyl-CoA <=> CoA + Acetoacetyl-CoA (R00238, EC 2.3.1.9). Catalysed by acetyl-CoA C-acetyltransferase: TspCOW1_07970.
* D-Ribulose 1,5-bisphosphate => 2-Phosphoglycolate + 3-Phospho-D-glycerate. D-Ribulose 1,5-bisphosphate + Oxygen <=> 3-Phospho-D-glycerate + 2-Phosphoglycolate (R03140, EC 4.1.1.39). Catalysed by ribulose-bisphosphate carboxylase large chain: cbbL_1, cbbL_2; ribulose-bisphosphate carboxylase small chain: rbcS_1, TspCOW1_20130, rbcS_2.
* Glyoxylate + L-Glutamate => 2-Oxoglutarate + Glycine. Glycine + 2-Oxoglutarate <=> Glyoxylate + L-Glutamate (R00372, EC 2.6.1.44). Catalysed by alanine-glyoxylate transaminase / serine-glyoxylate transaminase / serine-pyruvate transaminase: agxT.
* Glyoxylate => Glycine. L-Alanine + Glyoxylate <=> Pyruvate + Glycine (R00369, EC 2.6.1.44). Catalysed by alanine-glyoxylate transaminase / serine-glyoxylate transaminase / serine-pyruvate transaminase: agxT.
* Acetate <=> Acetyl phosphate. ATP + Acetate <=> ADP + Acetyl phosphate (R00315, EC 2.7.2.1). Catalysed by acetate kinase: ackA (TspCOW1_09350).
* Acetate => Acetyl-CoA. ATP + Acetate + CoA <=> AMP + Diphosphate + Acetyl-CoA (R00235, EC 6.2.1.1). Catalysed by acetyl-CoA synthetase: acsA2 (TspCOW1_09040).
* 10-Formyltetrahydrofolate => 5,10-Methenyltetrahydrofolate. 5,10-Methenyltetrahydrofolate + H2O <=> 10-Formyltetrahydrofolate + H+ (R01655, EC 3.5.4.9). Catalysed by methylenetetrahydrofolate dehydrogenase (NADP+) / methenyltetrahydrofolate cyclohydrolase: folD (TspCOW1_10620).
* 5,10-Methenyltetrahydrofolate => 5,10-Methylenetetrahydrofolate. 5,10-Methylenetetrahydrofolate + NADP+ <=> 5,10-Methenyltetrahydrofolate + NADPH (R01220, EC 1.5.1.5). Catalysed by methylenetetrahydrofolate dehydrogenase (NADP+) / methenyltetrahydrofolate cyclohydrolase: folD.
* 5,10-Methylenetetrahydrofolate => 5-Methyltetrahydrofolate. 5-Methyltetrahydrofolate + NAD+ <=> 5,10-Methylenetetrahydrofolate + NADH + H+ (R07168, EC 1.5.1.54). Catalysed by methylenetetrahydrofolate reductase (NADH): metF (TspCOW1_28060).
* (S)-Malate <=> Pyruvate + CO2. (S)-Malate + NADP+ <=> Pyruvate + CO2 + NADPH + H+ (R00216, EC 1.1.1.40). Catalysed by malate dehydrogenase (oxaloacetate-decarboxylating)(NADP+): TspCOW1_26480.
* L-Serine => O-Acetyl-L-serine. L-Serine + Acetyl-CoA <=> O-Acetyl-L-serine + CoA (R00586, EC 2.3.1.30). Catalysed by serine O-acetyltransferase: cysE (TspCOW1_14350).
* D-Ribose 5-phosphate <=> 5-Phospho-alpha-D-ribose 1-diphosphate. ATP + D-Ribose 5-phosphate <=> AMP + 5-Phospho-alpha-D-ribose 1-diphosphate (R01049, EC 2.7.6.1). Catalysed by ribose-phosphate pyrophosphokinase: prs (TspCOW1_29620), TspCOW1_31960.
* 2-Oxoglutarate <=> L-Glutamate. L-Glutamate + NADP+ + H2O <=> 2-Oxoglutarate + Ammonia + NADPH + H+ (R00248, EC 1.4.1.3). Catalysed by glutamate dehydrogenase (NAD(P)+): TspCOW1_23220.
* (Z)-But-2-ene-1,2,3-tricarboxylate <=> (2S,3R)-3-Hydroxybutane-1,2,3-tricarboxylate. (2S,3R)-3-Hydroxybutane-1,2,3-tricarboxylate <=> (Z)-But-2-ene-1,2,3-tricarboxylate + H2O (R04425, EC 4.2.1.99). Catalysed by aconitate hydratase A / 2-methylisocitrate dehydratase: TspCOW1_06590.
* 2-Oxoglutarate => Succinyl-CoA. 2-Oxoglutarate + CoA + NAD+ <=> Succinyl-CoA + CO2 + NADH + H+ (R08549, EC 1.2.1.105). Catalysed by 2-oxoglutarate dehydrogenase E1 component: sucA; dihydrolipoyl dehydrogenase: lpdG, TspCOW1_27510, TspCOW1_32580; 2-oxoglutarate dehydrogenase E2 component (dihydrolipoamide succinyltransferase): sucB.
* alpha-D-Glucose 6-phosphate <=> beta-D-Fructose 6-phosphate (R02740, EC 5.3.1.9). Catalysed by glucose-6-phosphate isomerase: pgi.
* L-Serine => Ammonia + Pyruvate. L-Serine <=> Pyruvate + Ammonia (R00220, EC 4.3.1.19). Catalysed by threonine dehydratase: ilvA1 (TspCOW1_28720).
* Formaldehyde => Formate. S-Formylglutathione + H2O <=> Formate + Glutathione (R00527, EC 3.1.2.12). Catalysed by S-formylglutathione hydrolase: TspCOW1_06550.
* Formaldehyde => Formate. S-(Hydroxymethyl)glutathione + NAD+ <=> S-Formylglutathione + NADH + H+ (R06983, EC 1.1.1.284). Catalysed by S-(hydroxymethyl)glutathione dehydrogenase / alcohol dehydrogenase: frmA (TspCOW1_06540).

[Modules complete in this genome]
* Citrate cycle, first carbon oxidation, oxaloacetate => 2-oxoglutarate (M00010)
* Citrate cycle, second carbon oxidation, 2-oxoglutarate => oxaloacetate (M00011)
* Glycolysis, core module involving three-carbon compounds (M00002)
* PRPP biosynthesis, ribose-5P => PRPP (M00005)
* Pentose phosphate pathway, oxidative phase, glucose-6P => ribulose-5P (M00006)
* Glycolysis (Embden-Meyerhof pathway), glucose => pyruvate (M00001)
* Glycine cleavage system (M00621)
* Pyruvate oxidation, pyruvate => acetyl-CoA (M00307)
